One subsystem of Path2Models BMID000000141050, a genome-scale metabolic model of Clostridium kluyveri (strain NBRC 12016): 6 reactions and 21 genes.
The model assigns no subsystems; reactions are grouped by the KEGG pathway of their KEGG reaction, so a group may be only a fragment of its pathway. Arrows are two-way because the pipeline did not curate directions.

- H(+) + ADP + phosphate + UDP-N-acetylmuramoyl-L-alanyl-D-glutamate(4-) ⇌ UDP-N-acetylmuramoyl-L-alaninate(3-) + ATP + D-glutamate in the intracellular. UDP-N-acetylmuramoyl-L-alanine:D-glutamate ligase(ADP-forming) (EC 6.3.2.9), encoded by CKR_0149 or MetaCyc_GJNQ_173_MONOMER. KEGG R02783.
- L-glutamate ⇌ D-glutamate in the intracellular. glutamate racemase (EC 5.1.1.3), encoded by CKR_0106 or MetaCyc_GJNQ_123_MONOMER. KEGG R00260.
- H(+) + UDP-N-acetylmuramoyl-L-alaninate(3-) + ADP + phosphate ⇌ ATP + L-alanine zwitterion + UDP-N-acetyl-alpha-D-muramate in the intracellular. UDP-N-acetylmuramate:L-alanine ligase (ADP-forming) (EC 6.3.2.8), encoded by CKR_0118 or MetaCyc_GJNQ_135_MONOMER. KEGG R03193.
- H2O + L-glutamine zwitterion ⇌ NH4(+) + L-glutamate in the intracellular. L-Glutamine amidohydrolase (EC 1.4.1.13, 1.4.7.1, 3.5.1.2, 3.5.1.38, 4.3.3.6, 6.3.5.4, 6.3.5.5), encoded by CKR_0105 or MetaCyc_GJNQ_608_MONOMER or MetaCyc_GJNQ_609_MONOMER or MetaCyc_GJNQ_2077_MONOMER or MetaCyc_GJNQ_2137_MONOMER or MetaCyc_GJNQ_2138_MONOMER or MetaCyc_GJNQ_2175_MONOMER. KEGG R00256.
- H2O + NADP(+) + L-glutamate ⇌ H(+) + NH4(+) + 2-oxoglutarate + NADPH in the intracellular. L-Glutamate:NADP+ oxidoreductase (deaminating) (EC 1.4.1.13, 1.4.1.2, 1.4.1.3, 1.4.1.4), encoded by CKR_2695 or CKR_0405 or CKR_0802 or CKR_1346 or CKR_1460 or CKR_1504 or CKR_1505 or MetaCyc_GJNQ_2744_MONOMER. KEGG R00248.
- H2O + NAD(+) + L-glutamate ⇌ H(+) + NADH(2-) + NH4(+) + 2-oxoglutarate in the intracellular. L-glutamate:NAD+ oxidoreductase (deaminating) (EC 1.4.1.2, 1.4.1.3, 1.4.1.4), encoded by CKR_2695 or CKR_0405 or CKR_0802 or CKR_1346 or CKR_1460 or CKR_1504 or CKR_1505. KEGG R00243.

Genes: CKR_2695, CKR_0405, CKR_0802, CKR_1346, CKR_1460, CKR_1504, CKR_1505, MetaCyc_GJNQ_2744_MONOMER, CKR_0118, MetaCyc_GJNQ_135_MONOMER, CKR_0149, MetaCyc_GJNQ_173_MONOMER, CKR_0106, MetaCyc_GJNQ_123_MONOMER, CKR_0105, MetaCyc_GJNQ_608_MONOMER, MetaCyc_GJNQ_609_MONOMER, MetaCyc_GJNQ_2077_MONOMER, MetaCyc_GJNQ_2137_MONOMER, MetaCyc_GJNQ_2138_MONOMER, MetaCyc_GJNQ_2175_MONOMER

Subsystem: D-Glutamine and D-glutamate metabolism